One subsystem of Lactobacillus rhamnosus strain ASCC 290 (Tjmoutinho/Lactobacillus), a genome-scale metabolic model of Lacticaseibacillus rhamnosus: 15 reactions and 17 genes.
The model file names no subsystems; reactions are grouped by the subsystem or pathway that their identifiers have in BiGG, VMH, KEGG or MetaCyc, so a group may be only a fragment of its pathway.

- ATP + L-Arabinose ⇌ ADP + H+ + beta-L-Arabinose 1-phosphate in the cytosol. ATP:L-arabinose 1-phosphotransferase (EC 2.7.1.46), encoded by 47715_._129_._peg_._2422.
- CDPparatose ⇌ CDPtyvelose in the cytosol. CDP-3,6-dideoxy-D-glucose 2-epimerase (EC 5.1.3.10), encoded by 47715_._129_._peg_._1754.
- N-Acetyl-D-glucosamine 6-phosphate ⇌ N-Acetyl-D-glucosamine1-phosphate in the cytosol. N-Acetyl-D-glucosamine 1-phosphate 1,6-phosphomutase (EC 5.4.2.3), encoded by 47715_._129_._peg_._114 or 47715_._129_._peg_._2101.
- UTP + N-Acetyl-D-glucosamine1-phosphate ⇌ PPi + UDP-N-acetylglucosamine in the cytosol. UTP:N-acetyl-alpha-D-glucosamine-1-phosphate uridylyltransferase (EC 2.7.7.23), encoded by (47715_._129_._peg_._2318 and 47715_._129_._peg_._2318) or 47715_._129_._peg_._1781.
- H2O + UDP-N-acetylglucosamine → UDP + N-Acetyl-D-mannosamine in the cytosol. UDP-N-acetyl-D-glucosamine 2-epimerase (EC 3.2.1.183, 5.1.3.14), encoded by 47715_._129_._peg_._1754.
- UDP-N-acetylglucosamine ⇌ UDP-N-acetyl-D-galactosamine in the cytosol. UDP-N-acetyl-D-glucosamine 4-epimerase (EC 5.1.3.2, 5.1.3.7), encoded by 47715_._129_._peg_._1759 or 47715_._129_._peg_._444.
- UDP-N-acetylglucosamine ⇌ UDP-N-acetyl-D-mannosamine in the cytosol. UDP-N-acetyl-D-glucosamine 2-epimerase (EC 5.1.3.14), encoded by 47715_._129_._peg_._1754.
- UDP-N-acetylglucosamine + Phosphoenolpyruvate ⇌ Phosphate + UDP-N-acetylglucosamine enolpyruvate in the cytosol. Phosphoenolpyruvate:UDP-N-acetyl-D-glucosamine 1-carboxyvinyl-transferase (EC 2.5.1.7), encoded by 47715_._129_._peg_._2299.
- NADP + UDP-MurNAc ⇌ NADPH + H+ + UDP-N-acetylglucosamine enolpyruvate in the cytosol. UDP-N-acetylmuramate:NADP+ oxidoreductase (EC 1.1.1.158, 1.3.1.98), encoded by 47715_._129_._peg_._758.
- H2O + N-Acetyl-D-glucosamine 6-phosphate ⇌ Acetate + D-Glucosamine phosphate in the cytosol. N-Acetyl-D-glucosamine-6-phosphate amidohydrolase (EC 3.5.1.25), encoded by 47715_._129_._peg_._134 or 47715_._129_._peg_._1598.
- H2O + D-Glucosamine phosphate → NH3 + D-fructose-6-phosphate in the cytosol. D-glucosamine-6-phosphate aminohydrolase (ketol isomerizing) (EC 3.5.99.6), encoded by 47715_._129_._peg_._2639.
- D-Glucosamine1-phosphate ⇌ D-Glucosamine phosphate in the cytosol. D-Glucosamine 1-phosphate 1,6-phosphomutase (EC 5.4.2.10), encoded by 47715_._129_._peg_._701 or 47715_._129_._peg_._774.
- UDP-glucose ⇌ H2O + UDP-4-oxo-6-deoxy-D-glucose in the cytosol. UDP-glucose 4,6-hydro-lyase (UDP-4-dehydro-6-deoxy-D-glucose-forming) (EC 4.2.1.76), encoded by 47715_._129_._peg_._2732.
- Acetyl-CoA + D-Glucosamine1-phosphate → CoA + H+ + N-Acetyl-D-glucosamine1-phosphate in the cytosol. Acetyl-CoA:D-glucosamine-1-phosphate N-acetyltransferase (EC 2.3.1.157), encoded by 47715_._129_._peg_._2318 and 47715_._129_._peg_._2318.
- ATP + D-Galacturonate ⇌ ADP + H+ + D-Galacturonate 1-phosphate in the cytosol. ATP:D-galacturonate 1-phosphotransferase (EC 2.7.1.44), encoded by 47715_._129_._peg_._1451.

Subsystem: Amino sugar and nucleotide sugar metabolism